Nitrotoluene degradation in an organism or community that the file does not name
Subsystem of Model Exported from COBRA Toolbox (ashi198/GSMM_internship), a genome-scale metabolic model of an organism or community that the file does not name. It holds 6 reactions and 11 genes.
The model file names no subsystems; reactions are grouped by the subsystem or pathway that their identifiers have in BiGG, VMH, KEGG or MetaCyc, so a group may be only a fragment of its pathway.

reaction | equation | compartment | EC | gene rule | PMID
R08014: rxn07804 | 2 NADPH + 2 H+ + Trinitrotoluene ⇌ H2O + 2 NADP+ + 4-Hydroxylamino-2,6-dinitrotoluene | unknownCompartment1 | - | COBRAProtein141 or COBRAProtein142 or COBRAProtein857 or COBRAProtein858 | -
R08017: rxn07807 | 2 NADH + 2 H+ + Trinitrotoluene ⇌ H2O + 2 NAD+ + 4-Hydroxylamino-2,6-dinitrotoluene | unknownCompartment1 | - | COBRAProtein141 or COBRAProtein142 or COBRAProtein857 or COBRAProtein858 | -
R08034: rxn07824 | 2,4-Diamino-6-nitrotoluene ⇌ 2,4-Diamino-6-hydroxylaminotoluene | unknownCompartment1 | - | COBRAProtein81 or COBRAProtein82 | -
R08036: acetyl-CoA:2,4-diamino-6-nitrotoluene N-acetyltransferase | Acetyl-CoA + 2,4-Diamino-6-nitrotoluene ⇌ CoA + 4-Acetamido-2-amino-6-nitrotoluene | unknownCompartment1 | - | COBRAProtein194 | -
R08042: rxn07832 | 2 NADH + 2 H+ + Trinitrotoluene ⇌ H2O + 2 NAD+ + 2-Hydroxylamino-4,6-dinitrotoluene | unknownCompartment1 | - | COBRAProtein141 or COBRAProtein142 or COBRAProtein857 or COBRAProtein858 | -
R09233: 2,4-dinitrotoluene,NADH:oxygen oxidoreductase (4,5-hydroxylating, nitrite-releasing) | NADH + Oxygen + H+ + 2,4-Dinitrotoluene ⇌ NAD+ + Nitrite + 4-Methyl-5-nitrocatechol | unknownCompartment1 | - | COBRAProtein165 or COBRAProtein166 or COBRAProtein167 or COBRAProtein168 | -